1496.3130.PATRIC.KEGGprot.bhi (csbl/cdifficile_diet_interactions): Exchange and demand reactions
Organism: an organism or community that the file does not name
48 reactions.

Boundary reactions, extracellular, both ways: Na+; Pyridoxol; BIOT; K+; L-Phenylalanine; L-Lysine; Co2+; L-Isoleucine; Trithionate; Riboflavin; Mn2+; L-Methionine; L-Leucine; Phosphate; L-Tyrosine; Nicotinamide; Fe2+; PAN; Sucrose; Nitrate; Cl-; Ca2+; Sulfite; Nitrite; HYXN; L-Glutamate; L-Histidine; L-Valine; L-Tryptophan; Cytosine; L-Proline; Mg; L-Arginine; Folate; H+; Menaquinol 8; D-mannose-6-phosphate; H2O; L-Alanine; L-Asparagine; L-Aspartate; L-Cysteine; L-Glutamine; Glycine; L-Serine; L-Threonine; D-Glucose.

Boundary reactions, cytosol, leaves the system: Biomass.